One subsystem of 1535.0 (lanl/friendlyNets), a genome-scale metabolic model of [Clostridium] leptum: 3 reactions.
The model file names no subsystems; reactions are grouped by the subsystem or pathway that their identifiers have in BiGG, VMH, KEGG or MetaCyc, so a group may be only a fragment of its pathway.

reaction | equation | compartment | EC | gene rule | PMID
rxn45899_c0 | L-Threonine → 2-Aminobut-2-enoate + H2O | cytosol | - | - | -
rxn47659_c0 | 2-Aminobut-2-enoate → 2-iminiobutanoate | cytosol | - | - | -
rxn43798_c0 | H2O + 2-iminiobutanoate → NH3 + 2-Oxobutyrate | cytosol | 3.5.99.10 | - | -

Subsystem: superpathway of branched chain amino acid biosynthesis